AGORA2 Escherichia coli C 34666: Fatty acid synthesis
Organism: Escherichia coli C 34666
133 reactions and 16 genes.

- 10-methyl-trans-undec-2-enoyl-ACP + H+ + NADH -> 10-methyl-undecanoyl-ACP + NAD+ in the cytosol. 10-methyl-trans-undec-2-enoyl-ACPNAD+ oxidoreductase (A-specific) (EC 1.3.1.9), encoded by ECC34666_RS15855.
- 10-methyl-undecanoyl-ACP + H+ + Malonyl-[acyl-carrier protein] -> 12-methyl-3-oxo-tridecanoyl-ACP + acyl carrier protein + CO2 in the cytosol. 10-methyl-undecanoyl-ACPmalonyl-[acyl-carrier-protein] C-acyltransferase (decarboxylating) (EC 2.3.1.41), encoded by ECC34666_RS16935 and ECC34666_RS16955.
- 12-methyl-3-oxo-tridecanoyl-ACP + H+ + NADPH <-> 12-methyl-3-hydroxy-tridecanoyl-ACP + NADP+ in the cytosol. 12-methyl-3-oxo-tridecanoyl-ACPNADP+ oxidoreductase (EC 1.1.1.100), encoded by ECC34666_RS16945 or ECC34666_RS01220.
- acyl carrier protein + CO2 + H2O + Myristoyl-ACP (n-C14:0ACP) + 2 NADP+ -> Dodecanoyl-ACP (n-C12:0ACP) + 3 H+ + Malonyl-[acyl-carrier protein] + 2 NADPH in the cytosol. Fatty-acyl-ACP synthase (n-C14:0ACP), reversed, no gene assigned.
- Dodecanoyl-ACP (n-C12:0ACP) + H+ + Malonyl-[acyl-carrier protein] -> 3-Oxotetradecanoyl-[acyl-carrier protein] + acyl carrier protein + CO2 in the cytosol. 3-oxoacyl-[acyl-carrier-protein] synthase (n-C14:0) (EC 2.3.1.41), encoded by (ECC34666_RS16935 and ECC34666_RS16955) or ECC34666_RS10695.
- 3-Oxotetradecanoyl-[acyl-carrier protein] + H+ + NADPH <-> (R)-3-Hydroxytetradecanoyl-[acyl-carrier protein] + NADP+ in the cytosol. 3-oxoacyl-[acyl-carrier-protein] reductase (n-C14:0) (EC 1.1.1.100), encoded by ECC34666_RS16945 or ECC34666_RS01220.
- (R)-3-Hydroxytetradecanoyl-[acyl-carrier protein] -> H2O + trans-Tetradec-2-enoyl-[acyl-carrier protein] in the cytosol. 3-hydroxyacyl-[acyl-carrier-protein] dehydratase (n-C14:0) (EC 4.2.1.59), no gene assigned.
- H+ + NADH + trans-Tetradec-2-enoyl-[acyl-carrier protein] -> Myristoyl-ACP (n-C14:0ACP) + NAD+ in the cytosol. enoyl-[acyl-carrier-protein] reductase (NADH) (n-C14:0) (EC 1.3.1.9), encoded by ECC34666_RS15855.
- H+ + Malonyl-[acyl-carrier protein] + Myristoyl-ACP (n-C14:0ACP) -> 3-Oxohexadecanoyl-[acyl-carrier protein] + acyl carrier protein + CO2 in the cytosol. 3-oxoacyl-[acyl-carrier-protein] synthase (n-C16:0) (EC 2.3.1.41), encoded by (ECC34666_RS16935 and ECC34666_RS16955) or ECC34666_RS10695.
- 3-Oxohexadecanoyl-[acyl-carrier protein] + H+ + NADPH <-> R-3-hydroxypalmitoyl-[acyl-carrier protein] + NADP+ in the cytosol. 3-oxoacyl-[acyl-carrier-protein] reductase (n-C16:0) (EC 1.1.1.100), encoded by ECC34666_RS01220 or ECC34666_RS16945.
- R-3-hydroxypalmitoyl-[acyl-carrier protein] -> H2O + trans-Hexadec-2-enoyl-[acyl-carrier protein] in the cytosol. 3-hydroxyacyl-[acyl-carrier-protein] dehydratase (n-C16:0) (EC 4.2.1.59), no gene assigned.
- H+ + NADH + trans-Hexadec-2-enoyl-[acyl-carrier protein] -> NAD+ + Palmitoyl-ACP (n-C16:0ACP) in the cytosol. enoyl-[acyl-carrier-protein] reductase (NADH) (n-C16:0) (EC 1.3.1.9), encoded by ECC34666_RS15855.
- H+ + Malonyl-[acyl-carrier protein] + Palmitoyl-ACP (n-C16:0ACP) -> 3-Oxooctadecanoyl-[acyl-carrier protein] + acyl carrier protein + CO2 in the cytosol. 3-oxoacyl-[acyl-carrier-protein] synthase (n-C18:0) (EC 2.3.1.41), encoded by ECC34666_RS16935 and ECC34666_RS16955.
- 3-Oxooctadecanoyl-[acyl-carrier protein] + H+ + NADPH <-> (R)-3-Hydroxyoctadecanoyl-[acyl-carrier protein] + NADP+ in the cytosol. 3-oxoacyl-[acyl-carrier-protein] reductase (n-C18:0) (EC 1.1.1.100), encoded by ECC34666_RS01220 or ECC34666_RS16945.
- (R)-3-Hydroxyoctadecanoyl-[acyl-carrier protein] -> H2O + trans-octadec-2-enoyl-[acyl-carrier protein] in the cytosol. 3-hydroxyacyl-[acyl-carrier-protein] dehydratase (n-C18:0) (EC 4.2.1.59), no gene assigned.
- H+ + NADH + trans-octadec-2-enoyl-[acyl-carrier protein] -> NAD+ + Octadecanoyl-ACP (n-C18:0ACP) in the cytosol. enoyl-[acyl-carrier-protein] reductase (NADH) (n-C18:0) (EC 1.3.1.9), encoded by ECC34666_RS15855.
- H+ + Malonyl-[acyl-carrier protein] + Octanoyl-ACP (n-C8:0ACP) -> 3-Oxodecanoyl-[acyl-carrier protein] + acyl carrier protein + CO2 in the cytosol. 3-oxoacyl-[acyl-carrier-protein] synthase (n-C10:0) (EC 2.3.1.41), encoded by (ECC34666_RS16935 and ECC34666_RS16955) or ECC34666_RS10695.
- 3-Oxodecanoyl-[acyl-carrier protein] + H+ + NADPH <-> (R)-3-Hydroxydecanoyl-[acyl-carrier protein] + NADP+ in the cytosol. 3-oxoacyl-[acyl-carrier-protein] reductase (n-C10:0) (EC 1.1.1.100), encoded by ECC34666_RS01220 or ECC34666_RS16945.
- (R)-3-Hydroxydecanoyl-[acyl-carrier protein] -> H2O + trans-Dec-2-enoyl-[acyl-carrier protein] in the cytosol. 3-hydroxyacyl-[acyl-carrier-protein] dehydratase (n-C10:0) (EC 4.2.1.59), no gene assigned.
- H+ + NADH + trans-Dec-2-enoyl-[acyl-carrier protein] -> Decanoyl-ACP (n-C10:0ACP) + NAD+ in the cytosol. enoyl-[acyl-carrier-protein] reductase (NADH) (n-C10:0) (EC 1.3.1.9), encoded by ECC34666_RS15855.
- Decanoyl-ACP (n-C10:0ACP) + H+ + Malonyl-[acyl-carrier protein] -> 3-Oxododecanoyl-[acyl-carrier protein] + acyl carrier protein + CO2 in the cytosol. 3-oxoacyl-[acyl-carrier-protein] synthase (n-C12:0) (EC 2.3.1.41), encoded by (ECC34666_RS16935 and ECC34666_RS16955) or ECC34666_RS10695.
- 3-Oxododecanoyl-[acyl-carrier protein] + H+ + NADPH <-> (R)-3-Hydroxydodecanoyl-[acyl-carrier protein] + NADP+ in the cytosol. 3-oxoacyl-[acyl-carrier-protein] reductase (n-C12:0) (EC 1.1.1.100), encoded by ECC34666_RS16945 or ECC34666_RS01220.
- (R)-3-Hydroxydodecanoyl-[acyl-carrier protein] -> H2O + trans-Dodec-2-enoyl-[acyl-carrier protein] in the cytosol. 3-hydroxyacyl-[acyl-carrier-protein] dehydratase (n-C12:0) (EC 4.2.1.59), no gene assigned.
- H+ + NADH + trans-Dodec-2-enoyl-[acyl-carrier protein] -> Dodecanoyl-ACP (n-C12:0ACP) + NAD+ in the cytosol. enoyl-[acyl-carrier-protein] reductase (NADH) (n-C12:0) (EC 1.3.1.9), encoded by ECC34666_RS15855.
- 10-methyl-dodecanoyl-ACP + H+ + Malonyl-[acyl-carrier protein] -> 12-methyl-3-oxo-tetra-decanoyl-ACP + acyl carrier protein + CO2 in the cytosol. 10-methyl-dodecanoyl-ACPmalonyl-[acyl-carrier-protein] C-acyltransferase (decarboxylating) (EC 2.3.1.41), encoded by ECC34666_RS16955 and ECC34666_RS16935.
- 12-methyl-3-oxo-tetra-decanoyl-ACP + H+ + NADPH <-> 12-methyl-3-hydroxy-tetra-decanoyl-ACP + NADP+ in the cytosol. 12-methyl-3-oxo-tetra-decanoyl-ACPNADP+ oxidoreductase (EC 1.1.1.100), encoded by ECC34666_RS16945 or ECC34666_RS01220.
- 12-methyl-3-hydroxy-tetra-decanoyl-ACP -> 12-methyl-trans-tetra-dec-2-enoyl-ACP + H2O in the cytosol. 12-methyl-3-hydroxy-tetra-decanoyl-ACP hydro-lyase (EC 4.2.1.59), no gene assigned.
- 12-methyl-trans-tetra-dec-2-enoyl-ACP + H+ + NADH -> 12-methyl-tetra-decanoyl-ACP + NAD+ in the cytosol. 12-methyl-trans-tetra-dec-2-enoyl-ACPNAD+ oxidoreductase (A-specific) (EC 1.3.1.9), encoded by ECC34666_RS15855.
- 12-methyl-tetra-decanoyl-ACP + H+ + Malonyl-[acyl-carrier protein] -> 14-methyl-3-oxo-hexa-decanoyl-ACP + acyl carrier protein + CO2 in the cytosol. 12-methyl-tetra-decanoyl-ACPmalonyl-[acyl-carrier-protein] C-acyltransferase (decarboxylating) (EC 2.3.1.41), encoded by ECC34666_RS16955 and ECC34666_RS16935.
- 14-methyl-3-oxo-hexa-decanoyl-ACP + H+ + NADPH <-> 14-methyl-3-hydroxy-hexa-decanoyl-ACP + NADP+ in the cytosol. 14-methyl-3-oxo-hexa-decanoyl-ACPNADP+ oxidoreductase (EC 1.1.1.100), encoded by ECC34666_RS16945 or ECC34666_RS01220.
- 14-methyl-3-hydroxy-hexa-decanoyl-ACP -> 14-methyl-trans-hexa-dec-2-enoyl-ACP + H2O in the cytosol. 14-methyl-3-hydroxy-hexa-decanoyl-ACP hydro-lyase (EC 4.2.1.59), no gene assigned.
- 14-methyl-trans-hexa-dec-2-enoyl-ACP + H+ + NADH -> 14-methyl-hexa-decanoyl-ACP + NAD+ in the cytosol. 14-methyl-trans-hexa-dec-2-enoyl-ACPNAD+ oxidoreductase (A-specific) (EC 1.3.1.9), encoded by ECC34666_RS15855.
- 11-methyl-dodecanoyl-ACP + H+ + Malonyl-[acyl-carrier protein] -> 13-methyl-3-oxo-tetra-decanoyl-ACP + acyl carrier protein + CO2 in the cytosol. 11-methyl-dodecanoyl-ACPmalonyl-[acyl-carrier-protein] C-acyltransferase (decarboxylating) (EC 2.3.1.41), encoded by ECC34666_RS16935 and ECC34666_RS16955.
- 13-methyl-3-oxo-tetra-decanoyl-ACP + H+ + NADPH <-> 13-methyl-3-hydroxy-tetra-decanoyl-ACP + NADP+ in the cytosol. 13-methyl-3-oxo-tetra-decanoyl-ACPNADP+ oxidoreductase (EC 1.1.1.100), encoded by ECC34666_RS01220 or ECC34666_RS16945.
- 13-methyl-3-hydroxy-tetra-decanoyl-ACP -> 13-methyl-trans-tetra-dec-2-enoyl-ACP + H2O in the cytosol. 13-methyl-3-hydroxy-tetra-decanoyl-ACP hydro-lyase (EC 4.2.1.59), no gene assigned.
- 13-methyl-trans-tetra-dec-2-enoyl-ACP + H+ + NADH -> 13-methyl-tetra-decanoyl-ACP + NAD+ in the cytosol. 13-methyl-trans-tetra-dec-2-enoyl-ACPNAD+ oxidoreductase (A-specific) (EC 1.3.1.9), encoded by ECC34666_RS15855.
- 13-methyl-tetra-decanoyl-ACP + H+ + Malonyl-[acyl-carrier protein] -> 15-methyl-3-oxo-hexa-decanoyl-ACP + acyl carrier protein + CO2 in the cytosol. 13-methyl-tetra-decanoyl-ACPmalonyl-[acyl-carrier-protein] C-acyltransferase (decarboxylating) (EC 2.3.1.41), encoded by ECC34666_RS16955 and ECC34666_RS16935.
- 15-methyl-3-oxo-hexa-decanoyl-ACP + H+ + NADPH <-> 15-methyl-3-hydroxy-hexa-decanoyl-ACP + NADP+ in the cytosol. 15-methyl-3-oxo-hexa-decanoyl-ACPNADP+ oxidoreductase (EC 1.1.1.100), encoded by ECC34666_RS16945 or ECC34666_RS01220.
- 15-methyl-3-hydroxy-hexa-decanoyl-ACP -> 15-methyl-trans-hexa-dec-2-enoyl-ACP + H2O in the cytosol. 15-methyl-3-hydroxy-hexa-decanoyl-ACP hydro-lyase (EC 4.2.1.59), no gene assigned.
- 15-methyl-trans-hexa-dec-2-enoyl-ACP + H+ + NADH -> 15-methyl-hexa-decanoyl-ACP + NAD+ in the cytosol. 15-methyl-trans-hexa-dec-2-enoyl-ACPNAD+ oxidoreductase (A-specific) (EC 1.3.1.9), encoded by ECC34666_RS15855.
- 12-methyl-tridecanoyl-ACP + H+ + Malonyl-[acyl-carrier protein] -> 14-methyl-3-oxo-pentadecanoyl-ACP + acyl carrier protein + CO2 in the cytosol. 12-methyl-tridecanoyl-ACPmalonyl-[acyl-carrier-protein] C-acyltransferase (decarboxylating) (EC 2.3.1.41), encoded by ECC34666_RS16955 and ECC34666_RS16935.
- 14-methyl-3-oxo-pentadecanoyl-ACP + H+ + NADPH <-> 14-methyl-3-hydroxy-pentadecanoyl-ACP + NADP+ in the cytosol. 14-methyl-3-oxo-pentadecanoyl-ACPNADP+ oxidoreductase (EC 1.1.1.100), encoded by ECC34666_RS16945 or ECC34666_RS01220.
- 2-methylpropionyl-ACP,isobutyryl-ACP + H+ + Malonyl-[acyl-carrier protein] -> 4-methyl-3-oxo-pentanoyl-ACP + acyl carrier protein + CO2 in the cytosol. 2-methylpropionyl-ACPmalonyl-[acyl-carrier-protein] C-acyltransferase (decarboxylating) (EC 2.3.1.41), encoded by ECC34666_RS16935 and ECC34666_RS16955.
- 4-methyl-3-oxo-pentanoyl-ACP + H+ + NADPH <-> 4-methyl-3-hydroxy-pentanoyl-ACP + NADP+ in the cytosol. 4-methyl-3-oxo-pentanoyl-ACPNADP+ oxidoreductase (EC 1.1.1.100), encoded by ECC34666_RS01220 or ECC34666_RS16945.
- 3-methylbutanoyl-ACP,isovaleryl-ACP + H+ + Malonyl-[acyl-carrier protein] -> 5-methyl-3-oxo-hexanoyl-ACP + acyl carrier protein + CO2 in the cytosol. 3-methylbutanoyl-ACPmalonyl-[acyl-carrier-protein] C-acyltransferase (decarboxylating) (EC 2.3.1.41), encoded by ECC34666_RS16955 and ECC34666_RS16935.
- 5-methyl-3-oxo-hexanoyl-ACP + H+ + NADPH <-> 5-methyl-3-hydroxy-hexanoyl-ACP + NADP+ in the cytosol. 5-methyl-3-oxo-hexanoyl-ACPNADP+ oxidoreductase (EC 1.1.1.100), encoded by ECC34666_RS01220 or ECC34666_RS16945.
- 5-methyl-3-hydroxy-hexanoyl-ACP -> 5-methyl-trans-hex-2-enoyl-ACP + H2O in the cytosol. 5-methyl-3-hydroxy-hexanoyl-ACP hydro-lyase (EC 4.2.1.59), no gene assigned.
- 5-methyl-trans-hex-2-enoyl-ACP + H+ + NADH -> 5-methyl-hexanoyl-ACP + NAD+ in the cytosol. 5-methyl-trans-hex-2-enoyl-ACPNAD+ oxidoreductase (A-specific) (EC 1.3.1.9), encoded by ECC34666_RS15855.
- 5-methyl-hexanoyl-ACP + H+ + Malonyl-[acyl-carrier protein] -> 7-methyl-3-oxo-octanoyl-ACP + acyl carrier protein + CO2 in the cytosol. 5-methyl-hexanoyl-ACPmalonyl-[acyl-carrier-protein] C-acyltransferase (decarboxylating) (EC 2.3.1.41), encoded by ECC34666_RS16935 and ECC34666_RS16955.
- 7-methyl-3-oxo-octanoyl-ACP + H+ + NADPH <-> 7-methyl-3-hydroxy-octanoyl-ACP + NADP+ in the cytosol. 7-methyl-3-oxo-octanoyl-ACPNADP+ oxidoreductase (EC 1.1.1.100), encoded by ECC34666_RS16945 or ECC34666_RS01220.
- 7-methyl-3-hydroxy-octanoyl-ACP -> 7-methyl-trans-oct-2-enoyl-ACP + H2O in the cytosol. 7-methyl-3-hydroxy-octanoyl-ACP hydro-lyase (EC 4.2.1.59), no gene assigned.
- 7-methyl-trans-oct-2-enoyl-ACP + H+ + NADH -> 7-methyl-octanoyl-ACP + NAD+ in the cytosol. 7-methyl-trans-oct-2-enoyl-ACPNAD+ oxidoreductase (A-specific) (EC 1.3.1.9), encoded by ECC34666_RS15855.
- 7-methyl-octanoyl-ACP + H+ + Malonyl-[acyl-carrier protein] -> 9-methyl-3-oxo-decanoyl-ACP + acyl carrier protein + CO2 in the cytosol. 7-methyl-octanoyl-ACPmalonyl-[acyl-carrier-protein] C-acyltransferase (decarboxylating) (EC 2.3.1.41), encoded by ECC34666_RS16935 and ECC34666_RS16955.
- 9-methyl-3-oxo-decanoyl-ACP + H+ + NADPH <-> 9-methyl-3-hydroxy-decanoyl-ACP + NADP+ in the cytosol. 9-methyl-3-oxo-decanoyl-ACPNADP+ oxidoreductase (EC 1.1.1.100), encoded by ECC34666_RS16945 or ECC34666_RS01220.
- 9-methyl-3-hydroxy-decanoyl-ACP -> 9-methyl-trans-dec-2-enoyl-ACP + H2O in the cytosol. 9-methyl-3-hydroxy-decanoyl-ACP hydro-lyase (EC 4.2.1.59), no gene assigned.
- 9-methyl-trans-dec-2-enoyl-ACP + H+ + NADH -> 9-methyl-decanoyl-ACP + NAD+ in the cytosol. 9-methyl-trans-dec-2-enoyl-ACPNAD+ oxidoreductase (A-specific) (EC 1.3.1.9), encoded by ECC34666_RS15855.
- 9-methyl-decanoyl-ACP + H+ + Malonyl-[acyl-carrier protein] -> 11-methyl-3-oxo-dodecanoyl-ACP + acyl carrier protein + CO2 in the cytosol. 9-methyl-decanoyl-ACPmalonyl-[acyl-carrier-protein] C-acyltransferase (decarboxylating) (EC 2.3.1.41), encoded by ECC34666_RS16955 and ECC34666_RS16935.
- 11-methyl-3-oxo-dodecanoyl-ACP + H+ + NADPH <-> 11-methyl-3-hydroxy-dodecanoyl-ACP + NADP+ in the cytosol. 11-methyl-3-oxo-dodecanoyl-ACPNADP+ oxidoreductase (EC 1.1.1.100), encoded by ECC34666_RS01220 or ECC34666_RS16945.
- 11-methyl-3-hydroxy-dodecanoyl-ACP -> 11-methyl-trans-dodec-2-enoyl-ACP + H2O in the cytosol. 11-methyl-3-hydroxy-dodecanoyl-ACP hydro-lyase (EC 4.2.1.59), no gene assigned.
- 11-methyl-trans-dodec-2-enoyl-ACP + H+ + NADH -> 11-methyl-dodecanoyl-ACP + NAD+ in the cytosol. 11-methyl-trans-dodec-2-enoyl-ACPNAD+ oxidoreductase (A-specific) (EC 1.3.1.9), encoded by ECC34666_RS15855.
- 2-methylbutanoyl-ACP,2-methylbutyryl-ACP + H+ + Malonyl-[acyl-carrier protein] -> 4-methyl-3-oxo-hexanoyl-ACP + acyl carrier protein + CO2 in the cytosol. 4-methyl-3-oxo-hexanoyl-ACPmalonyl-[acyl-carrier-protein] C-acyltransferase (decarboxylating) (EC 2.3.1.41), encoded by ECC34666_RS16935 and ECC34666_RS16955.
- 4-methyl-3-oxo-hexanoyl-ACP + H+ + NADPH <-> 4-methyl-3-hydroxy-hexanoyl-ACP + NADP+ in the cytosol. 4-methyl-3-oxo-hexanoyl-ACPNADP+ oxidoreductase (EC 1.1.1.100), encoded by ECC34666_RS16945 or ECC34666_RS01220.
- 4-methyl-3-hydroxy-hexanoyl-ACP -> 4-methyl-trans-hex-2-enoyl-ACP + H2O in the cytosol. 4-methyl-3-hydroxy-hexanoyl-ACP hydro-lyase (EC 4.2.1.59), no gene assigned.
- 4-methyl-trans-hex-2-enoyl-ACP + H+ + NADH -> 4-methyl-hexanoyl-ACP + NAD+ in the cytosol. 4-methyl-trans-hex-2-enoyl-ACPNAD+ oxidoreductase (A-specific) (EC 1.3.1.9), encoded by ECC34666_RS15855.
- 4-methyl-hexanoyl-ACP + H+ + Malonyl-[acyl-carrier protein] -> 6-methyl-3-oxo-octanoyl-ACP + acyl carrier protein + CO2 in the cytosol. 4-methyl-hexanoyl-ACPmalonyl-[acyl-carrier-protein] C-acyltransferase (decarboxylating) (EC 2.3.1.41), encoded by ECC34666_RS16935 and ECC34666_RS16955.
- 6-methyl-3-oxo-octanoyl-ACP + H+ + NADPH <-> 6-methyl-3-hydroxy-octanoyl-ACP + NADP+ in the cytosol. 6-methyl-3-oxo-octanoyl-ACPNADP+ oxidoreductase (EC 1.1.1.100), encoded by ECC34666_RS16945 or ECC34666_RS01220.
- 6-methyl-3-hydroxy-octanoyl-ACP -> 6-methyl-trans-oct-2-enoyl-ACP + H2O in the cytosol. 6-methyl-3-hydroxy-octanoyl-ACP hydro-lyase (EC 4.2.1.59), no gene assigned.
- 6-methyl-trans-oct-2-enoyl-ACP + H+ + NADH -> 6-methyl-octanoyl-ACP + NAD+ in the cytosol. 6-methyl-trans-oct-2-enoyl-ACPNAD+ oxidoreductase (A-specific) (EC 1.3.1.9), encoded by ECC34666_RS15855.
- 6-methyl-octanoyl-ACP + H+ + Malonyl-[acyl-carrier protein] -> 8-methyl-3-oxo-decanoyl-ACP + acyl carrier protein + CO2 in the cytosol. 6-methyl-octanoyl-ACPmalonyl-[acyl-carrier-protein] C-acyltransferase (decarboxylating) (EC 2.3.1.41), encoded by ECC34666_RS16955 and ECC34666_RS16935.
- 8-methyl-3-oxo-decanoyl-ACP + H+ + NADPH <-> 8-methyl-3-hydroxy-decanoyl-ACP + NADP+ in the cytosol. 8-methyl-3-oxo-decanoyl-ACPNADP+ oxidoreductase (EC 1.1.1.100), encoded by ECC34666_RS01220 or ECC34666_RS16945.
- 8-methyl-3-hydroxy-decanoyl-ACP -> 8-methyl-trans-dec-2-enoyl-ACP + H2O in the cytosol. 8-methyl-3-hydroxy-decanoyl-ACP hydro-lyase (EC 4.2.1.59), no gene assigned.
- 8-methyl-trans-dec-2-enoyl-ACP + H+ + NADH -> 8-methyl-decanoyl-ACP + NAD+ in the cytosol. 8-methyl-trans-dec-2-enoyl-ACPNAD+ oxidoreductase (A-specific) (EC 1.3.1.9), encoded by ECC34666_RS15855.
- 8-methyl-decanoyl-ACP + H+ + Malonyl-[acyl-carrier protein] -> 10-methyl-3-oxo-dodecanoyl-ACP + acyl carrier protein + CO2 in the cytosol. 8-methyl-decanoyl-ACPmalonyl-[acyl-carrier-protein] C-acyltransferase (decarboxylating) (EC 2.3.1.41), encoded by ECC34666_RS16955 and ECC34666_RS16935.
- 10-methyl-3-oxo-dodecanoyl-ACP + H+ + NADPH <-> 10-methyl-3-hydroxy-dodecanoyl-ACP + NADP+ in the cytosol. 10-methyl-3-oxo-dodecanoyl-ACPNADP+ oxidoreductase (EC 1.1.1.100), encoded by ECC34666_RS16945 or ECC34666_RS01220.
- 10-methyl-3-hydroxy-dodecanoyl-ACP -> 10-methyl-trans-dodec-2-enoyl-ACP + H2O in the cytosol. 10-methyl-3-hydroxy-dodecanoyl-ACP hydro-lyase (EC 4.2.1.59), no gene assigned.
- 10-methyl-trans-dodec-2-enoyl-ACP + H+ + NADH -> 10-methyl-dodecanoyl-ACP + NAD+ in the cytosol. 10-methyl-trans-dodec-2-enoyl-ACPNAD+ oxidoreductase (A-specific) (EC 1.3.1.9), encoded by ECC34666_RS15855.
- 4-methyl-pentanoyl-ACP + H+ + Malonyl-[acyl-carrier protein] -> 6-methyl-3-oxo-heptanoyl-ACP + acyl carrier protein + CO2 in the cytosol. 4-methyl-pentanoyl-ACPmalonyl-[acyl-carrier-protein] C-acyltransferase (decarboxylating) (EC 2.3.1.41), encoded by ECC34666_RS16955 and ECC34666_RS16935.
- 6-methyl-3-oxo-heptanoyl-ACP + H+ + NADPH <-> 6-methyl-3-hydroxy-heptanoyl-ACP + NADP+ in the cytosol. 6-methyl-3-oxo-heptanoyl-ACPNADP+ oxidoreductase (EC 1.1.1.100), encoded by ECC34666_RS01220 or ECC34666_RS16945.
- Butyryl-ACP (n-C4:0ACP) + H+ + Malonyl-[acyl-carrier protein] -> 3-Oxohexanoyl-[acyl-carrier protein] + acyl carrier protein + CO2 in the cytosol. 3-oxoacyl-[acyl-carrier-protein] synthase (n-C6:0) (EC 2.3.1.41), encoded by (ECC34666_RS16955 and ECC34666_RS16935) or ECC34666_RS10695.
- 3-Oxohexanoyl-[acyl-carrier protein] + H+ + NADPH <-> (R)-3-Hydroxyhexanoyl-[acyl-carrier protein] + NADP+ in the cytosol. 3-oxoacyl-[acyl-carrier-protein] reductase (n-C6:0) (EC 1.1.1.100), encoded by ECC34666_RS01220 or ECC34666_RS16945.
- (R)-3-Hydroxyhexanoyl-[acyl-carrier protein] -> H2O + trans-Hex-2-enoyl-[acyl-carrier protein] in the cytosol. 3-hydroxyacyl-[acyl-carrier-protein] dehydratase (n-C6:0) (EC 4.2.1.59), no gene assigned.
- H+ + NADH + trans-Hex-2-enoyl-[acyl-carrier protein] -> Hexanoyl-ACP (n-C6:0ACP) + NAD+ in the cytosol. enoyl-[acyl-carrier-protein] reductase (NADH) (n-C6:0) (EC 1.3.1.9), encoded by ECC34666_RS15855.
- H+ + Hexanoyl-ACP (n-C6:0ACP) + Malonyl-[acyl-carrier protein] -> 3-Oxooctanoyl-[acyl-carrier protein] + acyl carrier protein + CO2 in the cytosol. 3-oxoacyl-[acyl-carrier-protein] synthase (n-C8:0) (EC 2.3.1.41), encoded by (ECC34666_RS16935 and ECC34666_RS16955) or ECC34666_RS10695.
- 3-Oxooctanoyl-[acyl-carrier protein] + H+ + NADPH <-> (R)-3-Hydroxyoctanoyl-[acyl-carrier protein] + NADP+ in the cytosol. 3-oxoacyl-[acyl-carrier-protein] reductase (n-C8:0) (EC 1.1.1.100), encoded by ECC34666_RS01220 or ECC34666_RS16945.
- (R)-3-Hydroxyoctanoyl-[acyl-carrier protein] -> H2O + trans-Oct-2-enoyl-[acyl-carrier protein] in the cytosol. 3-hydroxyacyl-[acyl-carrier-protein] dehydratase (n-C8:0) (EC 4.2.1.59), no gene assigned.
- H+ + NADH + trans-Oct-2-enoyl-[acyl-carrier protein] -> NAD+ + Octanoyl-ACP (n-C8:0ACP) in the cytosol. enoyl-[acyl-carrier-protein] reductase (NADH) (n-C8:0) (EC 1.3.1.9), encoded by ECC34666_RS15855.
- 6-methyl-heptanoyl-ACP + H+ + Malonyl-[acyl-carrier protein] -> 8-methyl-3-oxo-nonanoyl-ACP + acyl carrier protein + CO2 in the cytosol. 6-methyl-heptanoyl-ACPmalonyl-[acyl-carrier-protein] C-acyltransferase (decarboxylating) (EC 2.3.1.41), encoded by ECC34666_RS16935 and ECC34666_RS16955.
- 8-methyl-3-oxo-nonanoyl-ACP + H+ + NADPH <-> 8-methyl-3-hydroxy-nonanoyl-ACP + NADP+ in the cytosol. 8-methyl-3-oxo-nonanoyl-ACPNADP+ oxidoreductase (EC 1.1.1.100), encoded by ECC34666_RS16945 or ECC34666_RS01220.
- 8-methyl-nonanoyl-ACP + H+ + Malonyl-[acyl-carrier protein] -> 10-methyl-3-oxo-undecanoyl-ACP + acyl carrier protein + CO2 in the cytosol. 8-methyl-nonanoyl-ACPmalonyl-[acyl-carrier-protein] C-acyltransferase (decarboxylating) (EC 2.3.1.41), encoded by ECC34666_RS16955 and ECC34666_RS16935.
- 10-methyl-3-oxo-undecanoyl-ACP + H+ + NADPH <-> 10-methyl-3-hydroxy-undecanoyl-ACP + NADP+ in the cytosol. 10-methyl-3-oxo-undecanoyl-ACPNADP+ oxidoreductase (EC 1.1.1.100), encoded by ECC34666_RS01220 or ECC34666_RS16945.
- Acetyl-ACP + H+ + Malonyl-[acyl-carrier protein] -> acyl carrier protein + Acetoacetyl-ACP + CO2 in the cytosol. beta-ketoacyl-ACP synthase (EC 2.3.1.41), encoded by (ECC34666_RS16955 and ECC34666_RS16935) or ECC34666_RS10695.
- Acetoacetyl-ACP + H+ + NADPH <-> (3R)-3-Hydroxyacyl-[acyl-carrier protein] + NADP+ in the cytosol. 3-oxoacyl-[acyl-carrier-protein] reductase (n-C4:0) (EC 1.1.1.100), encoded by ECC34666_RS16945 or ECC34666_RS01220.
- (3R)-3-Hydroxyacyl-[acyl-carrier protein] -> But-2-enoyl-[acyl-carrier protein] + H2O in the cytosol. 3-hydroxyacyl-[acyl-carrier-protein] dehydratase (n-C4:0) (EC 4.2.1.59), no gene assigned.
- But-2-enoyl-[acyl-carrier protein] + H+ + NADH -> Butyryl-ACP (n-C4:0ACP) + NAD+ in the cytosol. enoyl-[acyl-carrier-protein] reductase (NADH) (n-C4:0) (EC 1.3.1.9), encoded by ECC34666_RS15855.
- 12-methyl-trans-tridec-2-enoyl-ACP + H+ + NADH -> 12-methyl-tridecanoyl-ACP + NAD+ in the cytosol. 12-methyl-trans-tridec-2-enoyl-ACPNAD+ oxidoreductase (A-specific) (EC 1.3.1.9), encoded by ECC34666_RS15855.
- 14-methyl-trans-pentadec-2-enoyl-ACP + H+ + NADH -> 14-methyl-pentadecanoyl-ACP + NAD+ in the cytosol. 14-methyl-trans-pentadec-2-enoyl-ACPNAD+ oxidoreductase (A-specific) (EC 1.3.1.9), encoded by ECC34666_RS15855.
- 4-methyl-trans-pent-2-enoyl-ACP + H+ + NADH -> 4-methyl-pentanoyl-ACP + NAD+ in the cytosol. 4-methyl-trans-pent-2-enoyl-ACPNAD+ oxidoreductase (A-specific) (EC 1.3.1.9), encoded by ECC34666_RS15855.
- 6-methyl-trans-hept-2-enoyl-ACP + H+ + NADH -> 6-methyl-heptanoyl-ACP + NAD+ in the cytosol. 6-methyl-trans-hept-2-enoyl-ACPNAD+ oxidoreductase (A-specific) (EC 1.3.1.9), encoded by ECC34666_RS15855.
- 8-methyl-trans-non-2-enoyl-ACP + H+ + NADH -> 8-methyl-nonanoyl-ACP + NAD+ in the cytosol. 8-methyl-trans-non-2-enoyl-ACPNAD+ oxidoreductase (A-specific) (EC 1.3.1.9), encoded by ECC34666_RS15855.
- 2-Methylprop-2-enoyl-CoA + H2O -> (S)-3-Hydroxyisobutyryl-CoA in the cytosol. 3-hydroxyacyl-CoA dehydratase (3-hydroxyisobutyryl-CoA) (EC 4.2.1.17), encoded by ECC34666_RS10615 or ECC34666_RS03080 or WP_003959052.1.
- (R)-3-hydroxybutanoyl-CoA(4-) <-> crotonoyl-CoA(4-) + H2O in the cytosol. 3-hydroxyacyl-CoA ((R)-3-hydroxybutanoyl-CoA) (EC 4.2.1.55), encoded by ECC34666_RS01230.
- (S)-3-hydroxybutanoyl-CoA(4-) <-> crotonoyl-CoA(4-) + H2O in the cytosol. 3-hydroxyacyl-CoA dehydratase (3-hydroxybutanoyl-CoA) (EC 4.2.1.17), encoded by WP_003959052.1 or ECC34666_RS03080 or ECC34666_RS10615.
- 2-methylcrotonoyl-CoA(4-) + H2O <-> (2S,3S)-3-hydroxy-2-methylbutanoyl-CoA(4-) in the cytosol. 2-Methylprop-2-enoyl-CoA (2-Methylbut-2-enoyl-CoA) (EC 4.2.1.17), encoded by ECC34666_RS10615 or ECC34666_RS03080 or WP_003959052.1.
- (2S,3S)-3-hydroxy-2-methylbutanoyl-CoA(4-) + NAD+ <-> 2-methylacetoacetyl-CoA(4-) + H+ + NADH in the cytosol. 3-hydroxyacyl-CoA dehydrogenase (2-Methylacetoacetyl-CoA) (EC 1.1.1.35), encoded by ((ECC34666_RS10615 or ECC34666_RS03080) and unknown gene) or (ECC34666_RS03080 or ECC34666_RS10615).
- ATP + CoA + tetradecanoate (n-C14:0) -> AMP + Diphosphate + Tetradecanoyl-CoA (n-C14:0CoA) in the cytosol. Fatty-Acid- Coenzyme A Ligase (Tetradecanoate) (EC 6.2.1.3), encoded by ECC34666_RS07510 or WP_032181071.1 or ECC34666_RS13315.
- ATP + CoA + Hexadecanoate (n-C16:0) -> AMP + Palmitoyl-CoA (n-C16:0CoA) + Diphosphate in the cytosol. C160 Fatty Acid Activation (EC 6.2.1.3), encoded by ECC34666_RS13315 or ECC34666_RS07510 or WP_032181071.1.
- ATP + CoA + Hexadecenoate (n-C16:1) <-> AMP + Hexadecenoyl-CoA (n-C16:1CoA) + Diphosphate in the cytosol. Fatty-Acid- Coenzyme A Ligase (Hexadecenoate), encoded by WP_032181071.1 or ECC34666_RS07510 or ECC34666_RS13315.
- ATP + CoA + octadecanoate (n-C18:0) -> AMP + Diphosphate + Stearoyl-CoA (n-C18:0CoA) in the cytosol. C180 Fatty Acid Activation (EC 6.2.1.3), encoded by WP_032181071.1 or ECC34666_RS07510 or ECC34666_RS13315.
- ATP + CoA + octadecenoate (n-C18:1) -> AMP + Octadecenoyl-CoA (n-C18:1CoA) + Diphosphate in the cytosol. C181 Fatty Acid Activation (EC 6.2.1.3), encoded by WP_032181071.1 or ECC34666_RS07510 or ECC34666_RS13315.
- ATP + CoA + Fatty acid (Anteiso-C15:0) <-> fa4coa,Anteiso-C15:0 CoA Anteisopentadecanoyl-CoA + AMP + Diphosphate in the cytosol. fatty-acid--CoA ligase (ANTEISO15) (EC 6.2.1.3), encoded by ECC34666_RS07510 or WP_032181071.1 or ECC34666_RS13315.
- ATP + CoA + Fatty acid (Anteiso-C17:0) <-> fa12coa,Anteiso-C17:0 CoA Anteisoheptadecanoyl-CoA + AMP + Diphosphate in the cytosol. fatty-acid--CoA ligase (ANTEISO17) (EC 6.2.1.3), encoded by ECC34666_RS13315 or WP_032181071.1 or ECC34666_RS07510.
- ATP + CoA + Fatty acid (Iso-C14:0) <-> AMP + fa1coa,Iso-C14:0 CoA Isotetradecanoyl-CoA + Diphosphate in the cytosol. fatty-acid--CoA ligase (ISO14) (EC 6.2.1.3), encoded by WP_032181071.1 or ECC34666_RS07510 or ECC34666_RS13315.
- ATP + CoA + Fatty acid (Iso-C15:0) <-> AMP + fa3coa,Iso-C15:0 CoA Isopentadecanoyl-CoA + Diphosphate in the cytosol. fatty-acid--CoA ligase (ISO15) (EC 6.2.1.3), encoded by ECC34666_RS13315 or WP_032181071.1 or ECC34666_RS07510.
- ATP + CoA + Fatty acid (iso-C16:0) <-> AMP + fa6coa,Iso-C16:0 CoA Isohexadecanoyl-CoA + Diphosphate in the cytosol. fatty-acid--CoA ligase (ISO16) (EC 6.2.1.3), encoded by ECC34666_RS07510 or WP_032181071.1 or ECC34666_RS13315.
- ATP + CoA + Fatty acid (Iso-C17:0) <-> AMP + fa11coa, Iso-C17:0 CoA Isoheptadecanoyl-CoA + Diphosphate in the cytosol. fatty-acid--CoA ligase (ISO17) (EC 6.2.1.3), encoded by ECC34666_RS13315 or ECC34666_RS07510 or WP_032181071.1.
- Acetoacetyl-CoA + H+ + NADH <-> (S)-3-hydroxybutanoyl-CoA(4-) + NAD+ in the cytosol. 3-hydroxyacyl-CoA dehydrogenase (acetoacetyl-CoA) (EC 1.1.1.35), encoded by ((ECC34666_RS03080 or ECC34666_RS10615) and unknown gene) or (ECC34666_RS03080 or ECC34666_RS10615).
- 3-Oxohexanoyl-CoA + H+ + NADH <-> (S)-3-Hydroxyhexanoyl-CoA + NAD+ in the cytosol. 3-hydroxyacyl-CoA dehydrogenase (3-oxohexanoyl-CoA) (EC 1.1.1.35), encoded by ((ECC34666_RS10615 or ECC34666_RS03080) and unknown gene) or (ECC34666_RS03080 or ECC34666_RS10615).
- 3-Oxooctanoyl-CoA + H+ + NADH <-> (S)-3-Hydroxyoctanoyl-CoA + NAD+ in the cytosol. 3-hydroxyacyl-CoA dehydrogenase (3-oxooctanoyl-CoA) (EC 1.1.1.35), encoded by ((ECC34666_RS10615 or ECC34666_RS03080) and unknown gene) or (ECC34666_RS03080 or ECC34666_RS10615).
- (S)-3-Hydroxyoctanoyl-CoA <-> H2O + trans-Oct-2-enoyl-CoA in the cytosol. 3-hydroxyacyl-CoA dehydratase (3-hydroxyoctanoyl-CoA) (EC 4.2.1.17), encoded by WP_003959052.1 or ECC34666_RS03080 or ECC34666_RS10615.
- 3-Oxodecanoyl-CoA + H+ + NADH <-> (S)-3-Hydroxydecanoyl-CoA + NAD+ in the cytosol. 3-hydroxyacyl-CoA dehydrogenase (3-oxodecanoyl-CoA) (EC 1.1.1.35), encoded by ((ECC34666_RS03080 or ECC34666_RS10615) and unknown gene) or (ECC34666_RS03080 or ECC34666_RS10615).
- (S)-3-Hydroxydecanoyl-CoA <-> trans-Dec-2-enoyl-CoA + H2O in the cytosol. 3-hydroxyacyl-CoA dehydratase (3-hydroxydecanoyl-CoA) (EC 4.2.1.17), encoded by WP_003959052.1 or ECC34666_RS03080 or ECC34666_RS10615.
- 3-Oxododecanoyl-CoA + H+ + NADH <-> (S)-3-Hydroxydodecanoyl-CoA + NAD+ in the cytosol. 3-hydroxyacyl-CoA dehydrogenase (3-oxododecanoyl-CoA) (EC 1.1.1.35), encoded by (unknown gene and (ECC34666_RS03080 or ECC34666_RS10615)) or (ECC34666_RS03080 or ECC34666_RS10615).
- (S)-3-Hydroxydodecanoyl-CoA <-> trans-Dodec-2-enoyl-CoA + H2O in the cytosol. 3-hydroxyacyl-CoA dehydratase (3-hydroxydodecanoyl-CoA) (EC 4.2.1.17), encoded by ECC34666_RS03080 or WP_003959052.1 or ECC34666_RS10615.
- 3-Oxotetradecanoyl-CoA + H+ + NADH <-> (S)-3-Hydroxytetradecanoyl-CoA + NAD+ in the cytosol. 3-hydroxyacyl-CoA dehydrogenase (3-oxotetradecanoyl-CoA) (EC 1.1.1.35), encoded by ((ECC34666_RS03080 or ECC34666_RS10615) and unknown gene) or (ECC34666_RS10615 or ECC34666_RS03080).
- (S)-3-Hydroxytetradecanoyl-CoA <-> H2O + trans-Tetradec-2-enoyl-CoA in the cytosol. 3-hydroxyacyl-CoA dehydratase (3-hydroxytetradecanoyl-CoA) (EC 4.2.1.17), encoded by ECC34666_RS10615 or WP_003959052.1 or ECC34666_RS03080.
- 3-oxopalmitoyl-CoA(4-) + H+ + NADH <-> (S)-3-Hydroxyhexadecanoyl-CoA + NAD+ in the cytosol. 3-hydroxyacyl-CoA dehydrogenase (3-oxohexadecanoyl-CoA) (EC 1.1.1.35), encoded by (unknown gene and (ECC34666_RS03080 or ECC34666_RS10615)) or (ECC34666_RS03080 or ECC34666_RS10615).
- (S)-3-Hydroxyhexadecanoyl-CoA <-> H2O + trans-Hexadec-2-enoyl-CoA in the cytosol. 3-hydroxyacyl-CoA dehydratase (3-hydroxyhexadecanoyl-CoA) (EC 4.2.1.17), encoded by ECC34666_RS10615 or WP_003959052.1 or ECC34666_RS03080.
- (3S)-3-Hydroxyadipyl-CoA + NAD+ -> H+ + NADH + 3-Oxoadipyl-CoA in the cytosol. 3-hydroxyadipyl-CoA dehydrogenase (NADH) (EC 1.1.1.35), encoded by (unknown gene and (ECC34666_RS10615 or ECC34666_RS03080)) or (ECC34666_RS03080 or ECC34666_RS10615).
- docosanoylcoa + H2O <-> CoA + Behenic acid + H+ in the cytosol. Palmitoyl Coenzyme A Hydrolase, encoded by ECC34666_RS11625 or WP_000425460.1 or ECC34666_RS21325.
- H2O + tetracosanoyl-CoA (n-C24:0CoA) <-> CoA + H+ + lignocerate in the cytosol. Palmitoyl Coenzyme A Hydrolase (EC 3.1.2.2), encoded by ECC34666_RS11625 or WP_000425460.1 or ECC34666_RS21325.
- H2O + nervonyl coenzyme A <-> CoA + H+ + nervonate in the cytosol. RE3237, encoded by ECC34666_RS11625 or WP_000425460.1 or ECC34666_RS21325.
- 11-cis-eicosenoyl-CoA + H2O <-> Eicosenoic acid + CoA + H+ in the cytosol. RE3238, encoded by WP_000425460.1 or ECC34666_RS21325 or ECC34666_RS11625.
- cis-13-docosenoyl-CoA + H2O <-> CoA + docosenoic acid (C22:1) + H+ in the cytosol. RE3239, encoded by WP_000425460.1 or ECC34666_RS21325 or ECC34666_RS11625.